Lipopolysaccharide biosynthesis in Moraxella catarrhalis RH4
Subsystem of 749219.3 (emmamglass/PATHGENN), a genome-scale metabolic model of Moraxella catarrhalis RH4. It holds 13 reactions and 14 genes.
The model file names no subsystems; reactions are grouped by the subsystem or pathway that their identifiers have in BiGG, VMH, KEGG or MetaCyc, so a group may be only a fragment of its pathway.
The model names genes by KEGG entries, such as mct:MCR_0658. These are probably homologs, not this organism's own genes.

1. Udp-2,3-Diacylglucosamine Pyrophosphatase, EC 3.6.1.54
   UDP-2,3-bis(3-hydroxytetradecanoyl)glucosamine + H2O => UMP + Lipid X + 2 H+  (cytosol)
   Genes: mct:MCR_0658

2. Udp-2,3-Bis(3-Hydroxytetradecanoyl)Glucosamine:2,3-Bis-(3-Hydroxytetradecanoyl)-Alpha-D-Glucosaminyl-1-Phosphate 2,3-Bis(3-Hydroxytetradecanoyl)-Glucosaminyltransferase, EC 2.4.1.182
   UDP-2,3-bis(3-hydroxytetradecanoyl)glucosamine + Lipid X <=> Lipid A disaccharide + UDP  (cytosol)
   Genes: mct:MCR_1164

3. Lipid-A 4'-Kinase, EC 2.7.1.130
   Lipid A disaccharide + ATP <=> ADP + H+ + Lipid IV(A)  (cytosol)
   Genes: mct:MCR_0818

4. Cmp-3-Deoxy-D-Manno-Oct-2-Ulosonate:Lipid Iva 3-Deoxy-D-Manno-Oct-2-Ulosonate Transferase, EC 2.4.99.12
   Lipid IV(A) + CMP-KDO <=> KDO-lipid IV(A) + CMP + H+  (cytosol)
   Genes: mct:MCR_1375

5. Cmp-3-Deoxy-D-Manno-Oct-2-Ulosonate:(Kdo)-Lipid Iva 3-Deoxy-D-Manno-Oct-2-Ulosonate Transferase, EC 2.4.99.13
   CMP-KDO + KDO-lipid IV(A) <=> kdo2-lipid iva + CMP + H+  (cytosol)
   Genes: mct:MCR_1375

6. LAUROYLACYLTRAN-RXN, EC 2.3.1.-, 2.3.1.241
   kdo2-lipid iva + Dodecanoyl-ACP <=> Lauroyl-KDO2-lipid IV(A) + ACP  (cytosol)
   Genes: mct:MCR_1188 or mct:MCR_0855

7. Endotoxin Synthesis (myristoyl transferase), EC 2.3.1.-
   kdo2-lipid a + ACP <=> Lauroyl-KDO2-lipid IV(A) + Myristoyl-ACP  (cytosol)
   Genes: btrh:F543_17070

8. (R)-3-Hydroxytetradecanoly-[Acyl-Carrier-Protein]:Udp-N-Acetyl-Glucosamine 3-O-(3-Hydroxytetradecanoyl)Transferase, EC 2.3.1.129
   UDP-N-acetylglucosamine + H+ + HMA <=> UDP-3-O-(beta-hydroxymyristoyl)-N-acetylglucosamine + ACP  (cytosol)
   Genes: mct:MCR_0549

9. LpxC deacetylase, EC 3.5.1.108
   H2O + UDP-3-O-(beta-hydroxymyristoyl)-N-acetylglucosamine <=> Acetate + UDP-3-O-(beta-hydroxymyristoyl)-D-glucosamine  (cytosol)
   Genes: mct:MCR_0431

10. (3R)-3-Hydroxymyristoyl-[Acyl-Carrier Protein]:Udp-3-O-[(3R)-3-Hydroxymyristoyl]-Alpha-D-Glucosamine N-Acetyltransferase, EC 2.3.1.191
   UDP-2,3-bis(3-hydroxytetradecanoyl)glucosamine + ACP <=> UDP-3-O-(beta-hydroxymyristoyl)-D-glucosamine + HMA  (cytosol)
   Genes: mct:MCR_0547

11. 2-Dehydro-3-deoxy-D-octonate-8-phosphate, EC 2.5.1.55, 4.1.2.16
   Phosphoenolpyruvate + D-Arabinose5-phosphate + H2O => 3-Deoxy-D-manno-octulosonate8-phosphate + Phosphate  (cytosol)
   Genes: mct:MCR_1318

12. 3-Deoxy-Manno-Octulosonate-8-Phosphatase, EC 3.1.3.45
   H2O + 3-Deoxy-D-manno-octulosonate8-phosphate => Phosphate + KDO  (cytosol)
   Genes: mct:MCR_0911

13. CTP:3-deoxy-D-manno-octulosonate cytidylyltransferase, EC 2.7.7.38
   KDO + CTP => CMP-KDO + PPi + H+  (cytosol)
   Genes: mct:MCR_0819 or lyj:FKV23_08795

Genes: mct:MCR_0658, mct:MCR_1375, mct:MCR_1318, btrh:F543_17070, mct:MCR_0819, lyj:FKV23_08795, mct:MCR_1188, mct:MCR_0855, mct:MCR_0549, mct:MCR_0911, mct:MCR_0818, mct:MCR_1164, mct:MCR_0547, mct:MCR_0431